AGORA2 Escherichia coli DEC7D: Nucleotide salvage pathway
Organism: Escherichia coli DEC7D
4 reactions and 6 genes.

1. Adenine Phosphoribosyltransferase (ADPT), EC 2.4.2.7, 2.4.2.8
   Adenine + 5-Phospho-alpha-D-ribose 1-diphosphate → AMP + Diphosphate  (cytosol)
   Genes: BC04_RS21010 or WP_000127356.1
   Rhea 16612; KEGG R00190; MetaNetX MNXR95482

2. Guanine Phosphoribosyltransferase (GUAPRT), EC 2.4.2.22, 2.4.2.7, 2.4.2.8
   Guanine + 5-Phospho-alpha-D-ribose 1-diphosphate → GMP + Diphosphate  (cytosol)
   Genes: BC04_RS22865 or BC04_RS16355
   Rhea 25427; KEGG R01229; MetaNetX MNXR100409

3. Hypoxanthine Phosphoribosyltransferase (Hypoxanthine) (HXPRT), EC 2.4.2.8
   Hypoxanthine + 5-Phospho-alpha-D-ribose 1-diphosphate → IMP + Diphosphate  (cytosol)
   Genes: BC04_RS22865
   Rhea 17976; KEGG R01132; MetaNetX MNXR100752

4. uracil phosphoribosyltransferase (UPPRT), EC 2.4.2.9
   5-Phospho-alpha-D-ribose 1-diphosphate + uracil → Diphosphate + UMP  (cytosol)
   Genes: (WP_001295473.1 or BC04_RS10980) and unknown gene
   KEGG R00966; MetaNetX MNXR105142

Genes: BC04_RS21010, WP_000127356.1, BC04_RS22865, BC04_RS16355, WP_001295473.1, BC04_RS10980